Brucella_SEED_model (jotech/gapseq): Exchange and demand reactions
Organism: an organism or community that the file does not name
106 reactions.

Boundary reactions, extracellular_0, both ways: H+; Fumarate; Nitrite; Urea; Succinate; L-methionine R-oxide; Pb; Xylose; Glycine; L-alanylglycine; ala-L-Thr-L; PPi; ala-L-glu-L; Salicin; Cd2+; Cbl; GLUM; D-Fructose; Glycerol-3-phosphate; H2O; Ubiquinone-8; Ubiquinol-8; Cu2+; L-Leucine; D-Mannitol; Cys-Gly; (R)-3-Hydroxybutanoate; NH3; Maltose; Gly-Met; Phosphate; L-Methionine; Zn2+; fe3; ala-L-asp-L; Sucrose; Dulcose; Taurine; Gly-Phe; D-Serine; Spermidine; L-Serine; Ferrichrome; D-Methionine; N-Acetyl-D-glucosamine; L-Alanine; Gly-Cys; Ursin; Putrescine; XAN; Gly-Gln; Allantoin; L-Arabinose; Amylotriose; Sorbitol; D-Alanine; Cytosine; L-Aspartate; Mg; K+; D-Mannose; Thiamin; Thyminose; L-Lactate; L-Glutamate; Gly-Tyr; Sulfate; L-Proline; Na+; Mn2+; Co2+; L-Methionine S-oxide; Cl-; Hg2+; Ala-Leu; gly-asp-L; D-Glucose; Nitrate; TRHL; D-Ribose; HYXN; gly-pro-L; H2S2O3; Maltohexaose; Gly-Leu; Cyanate; L-Isoleucine; BIOT; O2; gly-glu-L; Ala-Gln; Uracil; L-Glutamine; met-L-ala-L; L-Valine; gly-asn-L; Ala-His; L-Lysine; CO2; Menaquinone 7; Ca2+; Lanosterol; Riboflavin; ocdca.

Boundary reactions, cytosol_0, both ways: S-Adenosyl-4-methylthio-2-oxobutanoate; Biomass.